One subsystem of Path2Models BMID000000140494, a genome-scale metabolic model of Marivirga tractuosa (strain ATCC 23168 / DSM 4126 / NBRC 15989 / NCIMB 1408 / VKM B-1430 / H-43): 15 reactions and 11 genes.
The model assigns no subsystems; reactions are grouped by the KEGG pathway of their KEGG reaction, so a group may be only a fragment of its pathway. Arrows are two-way because the pipeline did not curate directions.

1. (5-Glutamyl)-peptide:amino-acid 5-glutamyltransferase, EC 2.3.2.2
   H2O + R-S-Glutathione <=> H(+) + R-S-Cysteinylglycine + L-glutamate  (intracellular)
   Genes: Ftrac_1333
   KEGG R03916

2. glutathione gamma-glutamylaminopeptidase, EC 2.3.2.2, 3.4.11.4, 3.4.19.13
   H2O + glutathione <=> L-cysteinylglycine + L-glutamate  (intracellular)
   Genes: Ftrac_1333
   KEGG R00494

3. glutathione:L-amino-acid 5-glutamyltransferase, EC 2.3.2.2
   H(+) + an L-amino acid + glutathione <=> 5-L-glutamyl amino acid + L-cysteinylglycine  (intracellular)
   Genes: Ftrac_1333 or MetaCyc_GI2X_1353_MONOMER
   KEGG R01262

4. (5-L-Glutamyl)-L-amino-acid 5-glutamyltransferase (cyclizing), EC 2.3.2.4
   H(+) + an L-amino acid + 5-oxo-L-prolinate <=> 5-L-glutamyl amino acid  (intracellular)
   KEGG R03749

5. L-cysteinylglycine dipeptidase, EC 3.4.11.1, 3.4.11.2, 3.4.11.23, 3.4.13.-, 3.4.13.18, 3.4.13.3
   H2O + L-cysteinylglycine <=> glycine + L-cysteine zwitterion  (intracellular)
   KEGG R00899

6. L-glutamate:L-cysteine gamma-ligase (ADP-forming), EC 6.3.2.2
   H(+) + L-gamma-glutamyl-L-cysteinate(1-) + ADP + phosphate <=> ATP + L-cysteine zwitterion + L-glutamate  (intracellular)
   Genes: MetaCyc_GI2X_1066_MONOMER
   KEGG R00894

7. 5-oxo-L-proline amidohydrolase (ATP-hydrolysing), EC 3.5.2.9
   2 H2O + ATP + 5-oxo-L-prolinate <=> H(+) + ADP + L-glutamate + phosphate  (intracellular)
   KEGG R00251

8. gamma-L-glutamyl-L-cysteine:glycine ligase (ADP-forming), EC 6.3.2.3
   H(+) + glutathione + ADP + phosphate <=> glycine + ATP + L-gamma-glutamyl-L-cysteinate(1-)  (intracellular)
   KEGG R00497

9. Isocitrate:NADP+ oxidoreductase (decarboxylating), EC 1.1.1.42
   CO(2) + 2-oxoglutarate + NADPH <=> NADP(+) + isocitrate(3-)  (intracellular)
   Genes: Ftrac_1656 or Ftrac_3556
   KEGG R00267

10. glutathione:NADP+ oxidoreductase, EC 1.6.4.2, 1.8.1.7
   H(+) + glutathione disulfide(2-) + NADPH <=> NADP(+) + 2 glutathione  (intracellular)
   Genes: Ftrac_1225 or Ftrac_2118
   KEGG R00115

11. glutathione:hydrogen-peroxide oxidoreductase, EC 1.11.1.9
   hydrogen peroxide + 2 glutathione <=> glutathione disulfide(2-) + 2 H2O  (intracellular)
   Genes: Ftrac_0469 or Ftrac_3240
   KEGG R00274

12. trypanathione:NADP+ oxidoreductase, EC 1.8.1.12
   H(+) + trypanothione disulfide(1+) + NADPH <=> trypanothione(1+) + NADP(+)  (intracellular)
   Genes: Ftrac_1814 or Ftrac_1815
   KEGG R03821

13. 2'-deoxyribonucleoside-diphosphate:trypanothione-disulfide 2'-oxidoreductase, EC 1.17.4.1
   H2O + 2'-deoxyribonucleoside diphosphate + trypanothione disulfide(1+) <=> trypanothione(1+) + ribonucleoside diphosphate  (intracellular)
   Genes: Ftrac_1814 or Ftrac_1815
   KEGG R08364

14. trypanothione:hydroperoxide oxidoreductase, EC 1.11.1.15
   H2O + trypanothione disulfide(1+) + a primary alcohol <=> trypanothione(1+) + alkyl hydroperoxide  (intracellular)
   Genes: Ftrac_1814 or Ftrac_1815
   KEGG R08362

15. 2'-deoxyribonucleoside-diphosphate:tryparedoxin-disulfide 2'-oxidoreductase, EC 1.17.4.1
   H2O + 2'-deoxyribonucleoside diphosphate + Tryparedoxin disulfide <=> ribonucleoside diphosphate + Tryparedoxin  (intracellular)
   Genes: Ftrac_1814 or Ftrac_1815
   KEGG R08363

Genes: Ftrac_1333, Ftrac_0469, Ftrac_3240, Ftrac_1656, Ftrac_3556, MetaCyc_GI2X_1353_MONOMER, Ftrac_1225, Ftrac_2118, Ftrac_1814, Ftrac_1815, MetaCyc_GI2X_1066_MONOMER

Subsystem: Glutathione metabolism